One subsystem of AGORA 1.03 Bifidobacterium longum longum CCUG 52486, a genome-scale metabolic model of Bifidobacterium longum longum CCUG 52486: 3 reactions and 2 genes.

1. Arogenate dehydrogenase (NAD+)
   L-Arogenate + NAD+ <-> CO2 + NADH + L-tyrosine  (cytosol)
   Genes: 537937.5.peg.1422

2. Arogenate dehydrogenase (NADP+)
   L-Arogenate + NADP+ <-> CO2 + NADPH + L-tyrosine  (cytosol)
   Genes: 537937.5.peg.1422

3. Tyrosine Transaminase, EC 2.6.1.1, 2.6.1.5, 2.6.1.57
   2-Oxoglutarate + L-tyrosine <-> 3-(4-hydroxyphenyl)pyruvate + L-glutamate(1-)  (cytosol)
   Genes: 537937.5.peg.1339

Subsystem: Tyrosine metabolism